One subsystem of caujManual5a (davinsaviro/21soilGEMs), a genome-scale metabolic model of an organism or community that the file does not name: 7 reactions and 5 genes.

reaction | equation | compartment | EC | gene rule | PMID
palmitoyl-CoA hydrolase | H2O + Palmitoyl-CoA <=> CoA + Hexadecanoic acid | cytoplasm | 3.1.2.2, 3.1.2.22, 3.1.2.- | Cau_ji_chr_3248 or Cau_ji_chr_4461 or Cau_ji_chr_0185 | -
(3R,6Z,9Z,12Z,15Z,18Z,21Z)-3-hydroxytetracosahexaenoyl-CoA hydro-lyase | (3R,6Z,9Z,12Z,15Z,18Z,21Z)-3-Hydroxytetracosahexaenoyl-CoA <=> H2O + (2E,6Z,9Z,12Z,15Z,18Z,21Z)-Tetracosaheptaenoyl-CoA | cytoplasm | 4.2.1.119 | Cau_ji_chr_1481 | -
(3R,6Z,9Z,12Z,15Z,18Z,21Z)-3-hydroxytetracosahexaenoyl-CoA:NAD+ oxidoreductase | NAD+ + (3R,6Z,9Z,12Z,15Z,18Z,21Z)-3-Hydroxytetracosahexaenoyl-CoA => NADH + H+ + (6Z,9Z,12Z,15Z,18Z,21Z)-3-Oxotetracosahexaenoyl-CoA | cytoplasm | 1.1.1.- | Cau_ji_chr_1481 | -
(4Z,7Z,10Z,13Z,16Z,19Z)-docosahexaenoyl-CoA:acetyl-CoA C-acyltransferase | Acetyl-CoA + (4Z,7Z,10Z,13Z,16Z,19Z)-Docosahexaenoyl-CoA <=> CoA + (6Z,9Z,12Z,15Z,18Z,21Z)-3-Oxotetracosahexaenoyl-CoA | cytoplasm | 2.3.1.16, 2.3.1.176 | Cau_ji_chr_2005 | -
(3R,6Z,9Z,12Z,15Z,18Z)-3-hydroxytetracosapentaenoyl-CoA hydro-lyase | (3R,6Z,9Z,12Z,15Z,18Z)-3-Hydroxytetracosapentaenoyl-CoA <=> H2O + (2E,6Z,9Z,12Z,15Z,18Z)-Tetracosahexaenoyl-CoA | cytoplasm | 4.2.1.119 | Cau_ji_chr_1481 | -
(3R,6Z,9Z,12Z,15Z,18Z)-3-hydroxytetracosapentaenoyl-CoA:NAD+ oxidoreductase | NAD+ + (3R,6Z,9Z,12Z,15Z,18Z)-3-Hydroxytetracosapentaenoyl-CoA => NADH + H+ + (6Z,9Z,12Z,15Z,18Z)-3-Oxotetracosapentaenoyl-CoA | cytoplasm | 1.1.1.- | Cau_ji_chr_1481 | -
(4Z,7Z,10Z,13Z,16Z)-docosapentaenoyl-CoA:acetyl-CoA C-acyltransferase | Acetyl-CoA + (4Z,7Z,10Z,13Z,16Z)-Docosapentaenoyl-CoA <=> CoA + (6Z,9Z,12Z,15Z,18Z)-3-Oxotetracosapentaenoyl-CoA | cytoplasm | 2.3.1.16, 2.3.1.176 | Cau_ji_chr_2005 | -

Genes: Cau_ji_chr_3248, Cau_ji_chr_4461, Cau_ji_chr_0185, Cau_ji_chr_1481, Cau_ji_chr_2005

Subsystem: Biosynthesis of unsaturated fatty acids